IGPS (BioSystemsUM/BioISO): Nucleotide Salvage Pathway
Organism: Escherichia coli str. K-12 substr. MG1655
140 reactions and 78 genes.

1. 2',3'-cyclic-nucleotide phosphodiesterase (UMP) (periplasm), EC 3.1.4.16
   2',3'-Cyclic UMP + H2O -> 3'-UMP + H+  (periplasm)
   Genes: cpdB [b4213]

2. 3'-nucleotidase (UMP) (periplasm), EC 3.1.3.6
   3'-UMP + H2O -> Phosphate + Uridine  (periplasm)
   Genes: cpdB [b4213]

3. 2',3'-cyclic-nucleotide phosphodiesterase (CMP) (periplasm), EC 3.1.4.16
   2',3'-Cyclic CMP + H2O -> 3'-cmp + H+  (periplasm)
   Genes: cpdB [b4213]

4. 3'-nucleotidase (CMP) (periplasm), EC 3.1.3.6
   3'-cmp + H2O -> Cytidine + Phosphate  (periplasm)
   Genes: cpdB [b4213]

5. 2',3'-cyclic-nucleotide phosphodiesterase (AMP) (periplasm), EC 3.1.4.16
   2',3'-Cyclic AMP + H2O -> 3'-AMP + H+  (periplasm)
   Genes: cpdB [b4213]

6. 3'-nucleotidase (AMP) (periplasm), EC 3.1.3.6
   3'-AMP + H2O -> Adenosine + Phosphate  (periplasm)
   Genes: cpdB [b4213]

7. 2',3'-cyclic-nucleotide phosphodiesterase (GMP) (periplasm), EC 3.1.4.16
   2',3'-Cyclic GMP + H2O -> 3'-GMP + H+  (periplasm)
   Genes: cpdB [b4213]

8. 3'-nucleotidase (GMP) (periplasm), EC 3.1.3.6
   3'-GMP + H2O -> Guanosine + Phosphate  (periplasm)
   Genes: cpdB [b4213]

9. adenylate kinase, EC 2.7.4.3
   AMP + ATP <-> 2 ADP  (cytoplasm)
   Genes: adk [b0474]

10. adentylate kinase (GTP), EC 2.7.4.10, 2.7.4.4
   AMP + GTP <-> ADP + GDP  (cytoplasm)
   Genes: adk [b0474]

11. adenylate cyclase, EC 4.6.1.1
   ATP -> cAMP + Diphosphate  (cytoplasm)
   Genes: cyaA [b3806]

12. 3',5'-cyclic-nucleotide phosphodiesterase, EC 3.1.4.17
   cAMP + H2O -> AMP + H+  (cytoplasm)
   Genes: dosP [b1489]

13. ADPribose diphosphatase, EC 3.6.1.13
   ADPribose + H2O -> AMP + 2 H+ + alpha-D-Ribose 5-phosphate  (cytoplasm)
   Genes: nudE [b3397] or nudF [b3034]

14. AMP nucleosidase, EC 3.2.2.4
   AMP + H2O -> Adenine + alpha-D-Ribose 5-phosphate  (cytoplasm)
   Genes: amn [b1982]

15. adenine deaminase, EC 3.5.4.2
   Adenine + H+ + H2O -> Hypoxanthine + Ammonium  (cytoplasm)
   Genes: adeD [b3665]

16. hypoxanthine dehydrogenase, EC 1.17.1.4
   H2O + Hypoxanthine + NAD+ -> H+ + NADH + Xanthine  (cytoplasm)
   Genes: xdhA [b2866] and xdhB [b2867] and xdhC [b2868]

17. purine-nucleoside phosphorylase (Xanthosine), EC 2.4.2.1
   Phosphate + Xanthosine <-> alpha-D-Ribose 1-phosphate + Xanthine  (cytoplasm)
   Genes: xapA [b2407]

18. purine-nucleoside phosphorylase (Adenosine), EC 2.4.2.1
   Adenosine + Phosphate <-> Adenine + alpha-D-Ribose 1-phosphate  (cytoplasm)
   Genes: deoD [b4384]

19. adenine phosphoribosyltransferase, EC 2.4.2.7
   Adenine + 5-Phospho-alpha-D-ribose 1-diphosphate -> AMP + Diphosphate  (cytoplasm)
   Genes: apt [b0469]

20. purine-nucleoside phosphorylase (Deoxyadenosine), EC 2.4.2.1
   Deoxyadenosine + Phosphate <-> 2-Deoxy-D-ribose 1-phosphate + Adenine  (cytoplasm)
   Genes: deoD [b4384]

21. deoxyuridine phosphorylase, EC 2.4.2.1, 2.4.2.2, 2.4.2.3
   Deoxyuridine + Phosphate <-> 2-Deoxy-D-ribose 1-phosphate + Uracil  (cytoplasm)
   Genes: deoA [b4382] or deoD [b4384]

22. purine-nucleoside phosphorylase (Deoxyguanosine), EC 2.4.2.1
   Deoxyguanosine + Phosphate <-> 2-Deoxy-D-ribose 1-phosphate + Guanine  (cytoplasm)
   Genes: xapA [b2407] or deoD [b4384]

23. purine-nucleoside phosphorylase (Deoxyinosine), EC 2.4.2.1
   Deoxyinosine + Phosphate <-> 2-Deoxy-D-ribose 1-phosphate + Hypoxanthine  (cytoplasm)
   Genes: xapA [b2407] or deoD [b4384]

24. thymidine phosphorylase, EC 2.4.2.4
   Phosphate + Thymidine <-> 2-Deoxy-D-ribose 1-phosphate + Thymine  (cytoplasm)
   Genes: deoA [b4382]

25. hypoxanthine phosphoribosyltransferase (Hypoxanthine), EC 2.4.2.8
   Hypoxanthine + 5-Phospho-alpha-D-ribose 1-diphosphate -> IMP + Diphosphate  (cytoplasm)
   Genes: gpt [b0238] or hpt [b0125]

26. 5'-nucleotidase (IMP), EC 3.1.3.5
   H2O + IMP -> Inosine + Phosphate  (cytoplasm)
   Genes: umpG [b2744]

27. Inosine hydrolase, EC 3.2.2.8
   H2O + Inosine -> Hypoxanthine + D-Ribose  (cytoplasm)
   Genes: rihC [b0030]

28. purine-nucleoside phosphorylase (Inosine), EC 2.4.2.1
   Inosine + Phosphate <-> Hypoxanthine + alpha-D-Ribose 1-phosphate  (cytoplasm)
   Genes: xapA [b2407] or deoD [b4384]

29. purine-nucleoside phosphorylase (Guanosine), EC 2.4.2.1
   Guanosine + Phosphate <-> Guanine + alpha-D-Ribose 1-phosphate  (cytoplasm)
   Genes: xapA [b2407] or deoD [b4384]

30. guanine deaminase, EC 3.5.4.3
   Guanine + H+ + H2O -> Ammonium + Xanthine  (cytoplasm)
   Genes: guaD [b2883]

31. xanthine dehydrogenase, EC 1.1.1.204
   H2O + NAD+ + Xanthine -> H+ + NADH + Urate  (cytoplasm)
   Genes: xdhA [b2866] and xdhB [b2867] and xdhC [b2868]

32. xanthine phosphoribosyltransferase, EC 2.4.2.22
   5-Phospho-alpha-D-ribose 1-diphosphate + Xanthine -> Diphosphate + Xanthosine 5'-phosphate  (cytoplasm)
   Genes: gpt [b0238]

33. 5'-nucleotidase (XMP), EC 3.1.3.5
   H2O + Xanthosine 5'-phosphate -> Phosphate + Xanthosine  (cytoplasm)
   Genes: umpG [b2744]

34. Xanthosine hydrolase, EC 3.2.2.8
   H2O + Xanthosine -> D-Ribose + Xanthine  (cytoplasm)
   Genes: rihC [b0030]

35. guanine phosphoribosyltransferase, EC 2.4.2.8
   Guanine + 5-Phospho-alpha-D-ribose 1-diphosphate -> GMP + Diphosphate  (cytoplasm)
   Genes: gpt [b0238] or hpt [b0125]

36. guanylate kinase (GMP:ATP), EC 2.7.4.8
   ATP + GMP <-> ADP + GDP  (cytoplasm)
   Genes: gmk [b3648]

37. 5'-nucleotidase (GMP), EC 3.1.3.5
   GMP + H2O -> Guanosine + Phosphate  (cytoplasm)
   Genes: umpG [b2744]

38. guanosine kinase, EC 2.7.1.73
   ATP + Guanosine -> ADP + GMP + H+  (cytoplasm)
   Genes: gsk [b0477]

39. pyrimidine-nucleoside phosphorylase (uracil), EC 2.4.2.2
   Phosphate + Uridine <-> alpha-D-Ribose 1-phosphate + Uracil  (cytoplasm)
   Genes: udp [b3831]

40. dihydrouracil dehydrogenase (NAD), EC 1.3.1.1
   5,6-dihydrouracil + NAD+ <-> H+ + NADH + Uracil  (cytoplasm)
   Genes: preA [b2147] and preT [b2146]

41. pyrimidine oxygenase
   H+ + NADH + O2 + Uracil -> NAD+ + Ureidoacrylate peracid  (cytoplasm)
   Genes: rutA [b1012] and rutF [b1007]

42. peroxyureidoacrylate hydrolase, EC 3.5.1.110
   H2O + Ureidoacrylate peracid -> Carbamate + H+ + Peroxyaminoacrylate  (cytoplasm)
   Genes: rutB [b1011]

43. carbamate deaminase, EC 3.5.1.110, 4.2.1.104
   Carbamate + 2 H+ -> CO2 + Ammonium  (cytoplasm)
   Genes: none (spontaneous)

44. peroxyaminoacrylate reductase
   NADH + Peroxyaminoacrylate -> 3-Aminoacrylate + H2O + NAD+  (cytoplasm)
   Genes: rutC [b1010]

45. 3-aminoacrylate hydrolase, EC 3.5.1.-
   3-Aminoacrylate + H+ + H2O -> Malonate semialdehyde + Ammonium  (cytoplasm)
   Genes: rutD [b1009]

46. malonic semialdehyde reductase, EC 1.1.1.-, 1.1.1.298
   H+ + Malonate semialdehyde + NADPH -> 3-Hydroxypropanoate + NADP+  (cytoplasm)
   Genes: rutE [b1008] or ydfG [b1539]

47. uracil phosphoribosyltransferase, EC 2.4.2.9
   5-Phospho-alpha-D-ribose 1-diphosphate + Uracil -> Diphosphate + UMP  (cytoplasm)
   Genes: upp [b2498]

48. 5'-nucleotidase (UMP), EC 3.1.3.5
   H2O + UMP -> Phosphate + Uridine  (cytoplasm)
   Genes: umpG [b2744] or yjjG [b4374]

49. uridine kinase (GTP:Uridine), EC 2.7.1.48
   GTP + Uridine -> GDP + H+ + UMP  (cytoplasm)
   Genes: udk [b2066]

50. UMP kinase, EC 2.7.4.14
   ATP + UMP <-> ADP + UDP  (cytoplasm)
   Genes: cmk [b0910] or pyrH [b0171]

51. insosine kinase, EC 2.7.1.73
   ATP + Inosine -> ADP + H+ + IMP  (cytoplasm)
   Genes: gsk [b0477]

52. Ap4A synthetase, EC 2.7.7
   2 ATP + H+ -> P1,P4-Bis(5'-adenosyl) tetraphosphate + Diphosphate  (cytoplasm)
   Genes: lysU [b4129]

53. Ap4A hydrolase, EC 3.6.1.41
   P1,P4-Bis(5'-adenosyl) tetraphosphate + H2O -> 2 ADP + 2 H+  (cytoplasm)
   Genes: apaH [b0049]

54. Ap5A hydrolase, EC 3.6.1.61
   P1,P5-Bis(5'-adenosyl) pentaphosphate + H2O -> ADP + ATP + 2 H+  (cytoplasm)
   Genes: apaH [b0049]

55. ATP amine hydrolysis (spontaneous), EC 3.5.4.17, 3.5.4.18
   ATP + H+ + H2O -> ITP + Ammonium  (cytoplasm)
   Genes: none (spontaneous)

56. adentylate kinase (ITP)
   AMP + ITP <-> ADP + IDP  (cytoplasm)
   Genes: adk [b0474]

57. nucleoside-triphosphatase (ITP), EC 3.6.1.15
   H2O + ITP -> H+ + IDP + Phosphate  (cytoplasm)
   Genes: rsgA [b4161] or yjjX [b4394]

58. Nucleoside triphosphate pyrophosphorylase (itp), EC 3.6.1.19
   H2O + ITP -> H+ + IMP + Diphosphate  (cytoplasm)
   Genes: rdgB [b2954]

59. CMP nucleosidase, EC 3.2.2.10
   CMP + H2O -> Cytosine + alpha-D-Ribose 5-phosphate  (cytoplasm)

60. Cytosine deaminase, EC 3.5.4.1
   Cytosine + H+ + H2O -> Ammonium + Uracil  (cytoplasm)
   Genes: codA [b0337]

61. cytidylate kinase (CMP), EC 2.7.4.14
   ATP + CMP <-> ADP + CDP  (cytoplasm)
   Genes: cmk [b0910]

62. nucleoside-diphosphate kinase (ATP:CDP), EC 2.7.4.6
   ATP + CDP <-> ADP + CTP  (cytoplasm)
   Genes: ndk [b2518] or adk [b0474]

63. nucleoside-triphosphatase (CTP), EC 3.6.1.15
   CTP + H2O -> CDP + H+ + Phosphate  (cytoplasm)
   Genes: rsgA [b4161]

64. ribonucleoside-diphosphate reductase (CDP), EC 1.17.4.1
   CDP + Reduced thioredoxin -> dCDP + H2O + Oxidized thioredoxin  (cytoplasm)
   Genes: ((nrdA [b2234] and nrdB [b2235]) and trxA [b3781]) or ((nrdA [b2234] and nrdB [b2235]) and trxC [b2582])

65. cytidylate kinase (dCMP), EC 2.7.4.14
   ATP + dCMP <-> ADP + dCDP  (cytoplasm)
   Genes: cmk [b0910]

66. nucleoside-diphosphate kinase (ATP:dCDP), EC 2.7.4.6
   ATP + dCDP <-> ADP + dCTP  (cytoplasm)
   Genes: adk [b0474] or ndk [b2518]

67. dCTP deaminase, EC 3.5.4.13
   dCTP + H+ + H2O -> dUTP + Ammonium  (cytoplasm)
   Genes: dcd [b2065]

68. dUTP diphosphatase, EC 3.6.1.23
   dUTP + H2O -> dUMP + H+ + Diphosphate  (cytoplasm)
   Genes: dut [b3640] or nudI [b2251]

69. 5'-nucleotidase (dUMP), EC 3.1.3.5
   dUMP + H2O -> Deoxyuridine + Phosphate  (cytoplasm)
   Genes: yfbR [b2291] or umpG [b2744] or yjjG [b4374]

70. deoxyuridine kinase (ATP:Deoxyuridine), EC 2.7.1.145, 2.7.1.21
   ATP + Deoxyuridine -> ADP + dUMP + H+  (cytoplasm)
   Genes: tdk [b1238]

71. thymidylate synthase, EC 2.1.1.45
   dUMP + 5,10-Methylenetetrahydrofolate -> 7,8-Dihydrofolate + dTMP  (cytoplasm)
   Genes: thyA [b2827]

72. dTMP kinase, EC 2.7.4.9
   ATP + dTMP <-> ADP + dTDP  (cytoplasm)
   Genes: tmk [b1098]

73. nucleoside-diphosphate kinase (ATP:dTDP), EC 2.7.4.6
   ATP + dTDP <-> ADP + dTTP  (cytoplasm)
   Genes: adk [b0474] or ndk [b2518]

74. Nucleoside triphosphate pyrophosphorylase (dttp), EC 3.6.1.19, 3.6.1.9
   dTTP + H2O -> dTMP + H+ + Diphosphate  (cytoplasm)
   Genes: mazG [b2781] or nudI [b2251]

75. 5'-nucleotidase (dTMP), EC 3.1.3.5
   dTMP + H2O -> Phosphate + Thymidine  (cytoplasm)
   Genes: yfbR [b2291] or umpG [b2744] or yjjG [b4374]

76. thymidine kinase (ATP:thymidine), EC 2.7.1.21
   ATP + Thymidine -> ADP + dTMP + H+  (cytoplasm)
   Genes: tdk [b1238]

77. nucleoside-diphosphate kinase (ATP:dUDP), EC 2.7.4.6
   ATP + dUDP <-> ADP + dUTP  (cytoplasm)
   Genes: ndk [b2518] or adk [b0474]

78. Nucleoside triphosphate pyrophosphorylase (dctp), EC 3.6.1.12, 3.6.1.65, 3.6.1.9
   dCTP + H2O -> dCMP + H+ + Diphosphate  (cytoplasm)
   Genes: mazG [b2781] or nudI [b2251] or nudG [b1759]

79. 5'-nucleotidase (dCMP), EC 3.1.3.5
   dCMP + H2O -> Deoxycytidine + Phosphate  (cytoplasm)
   Genes: umpG [b2744] or yfbR [b2291]

80. deoxycytidine deaminase, EC 3.5.4.14
   Deoxycytidine + H+ + H2O -> Deoxyuridine + Ammonium  (cytoplasm)
   Genes: cdd [b2143]

81. ribonucleoside-diphosphate reductase (CDP) (glutaredoxin)
   CDP + glutaredoxin (reduced) -> dCDP + glutaredoxin (oxidized) + H2O  (cytoplasm)
   Genes: (grxA [b0849] and (nrdE [b2675] and nrdF [b2676])) or (grxC [b3610] and (nrdE [b2675] and nrdF [b2676])) or (grxD [b1654] and (nrdE [b2675] and nrdF [b2676])) or (grxB [b1064] and (nrdE [b2675] and nrdF [b2676]))

82. Nucleoside triphosphate pyrophosphorylase (ctp), EC 3.6.1.65, 3.6.1.8, 3.6.1.9
   CTP + H2O -> CMP + H+ + Diphosphate  (cytoplasm)
   Genes: nudG [b1759] or mazG [b2781]

83. ribonucleoside-triphosphate reductase (CTP) (flavodoxin)
   CTP + 2 Flavodoxin reduced + 2 H+ -> dCTP + 2 flavodoxin semi oxidized + H2O  (cytoplasm)
   Genes: (fldA [b0684] and fpr [b3924] and nrdD [b4238] and nrdG [b4237]) or (fldB [b2895] and fpr [b3924] and nrdD [b4238] and nrdG [b4237]) or (fldA [b0684] and nrdD [b4238]) or (fldB [b2895] and nrdD [b4238])

84. Gp4G hydrolase
   P1,P4-Bis(5'-guanosyl) tetraphosphate + H2O -> 2 GDP + 2 H+  (cytoplasm)
   Genes: apaH [b0049]

85. GTP amine hydrolysis (spontaneous)
   GTP + H+ + H2O -> Ammonium + XTP  (cytoplasm)
   Genes: none (spontaneous)

86. nucleoside-triphosphatase (XTP), EC 3.6.1.15
   H2O + XTP -> H+ + Phosphate + XDP  (cytoplasm)
   Genes: yjjX [b4394]

87. Nucleoside triphosphate pyrophosphorylase (xtp), EC 3.6.1.19
   H2O + XTP -> H+ + Diphosphate + Xanthosine 5'-phosphate  (cytoplasm)
   Genes: rdgB [b2954]

88. guanylate cyclase, EC 4.6.1.2
   GTP -> 3',5'-Cyclic GMP + Diphosphate  (cytoplasm)

89. 3',5'-cyclic-nucleotide phosphodiesterase, EC 3.1.4.17
   3',5'-Cyclic GMP + H2O -> GMP + H+  (cytoplasm)
   Genes: dosP [b1489]

90. nucleoside-diphosphate kinase (ATP:GDP), EC 2.7.4.6
   ATP + GDP <-> ADP + GTP  (cytoplasm)
   Genes: adk [b0474] or ndk [b2518]

91. nucleoside-diphosphate kinase (ATP:UDP), EC 2.7.4.6
   ATP + UDP <-> ADP + UTP  (cytoplasm)
   Genes: adk [b0474] or ndk [b2518]

92. Nucleoside triphosphate pyrophosphorylase (utp), EC 3.6.1.8, 3.6.1.9
   H2O + UTP -> H+ + Diphosphate + UMP  (cytoplasm)
   Genes: mazG [b2781]

93. ribonucleoside-triphosphate reductase (UTP) (flavodoxin)
   2 Flavodoxin reduced + 2 H+ + UTP -> dUTP + 2 flavodoxin semi oxidized + H2O  (cytoplasm)
   Genes: (fldA [b0684] and fpr [b3924] and nrdD [b4238] and nrdG [b4237]) or (fldB [b2895] and fpr [b3924] and nrdD [b4238] and nrdG [b4237]) or (fldA [b0684] and nrdD [b4238]) or (fldB [b2895] and nrdD [b4238])

94. nicotinate-nucleotide adenylyltransferase, EC 2.7.7.18
   ATP + H+ + Nicotinate D-ribonucleotide <-> Deamino-NAD+ + Diphosphate  (cytoplasm)
   Genes: nadD [b0639]

95. 5'-nucleotidase (XMP), EC 3.1.3.5
   H2O + Xanthosine 5'-phosphate -> Phosphate + Xanthosine  (periplasm)
   Genes: ushA [b0480] or aphA [b4055]

96. 5'-nucleotidase (IMP), EC 3.1.3.5
   H2O + IMP -> Inosine + Phosphate  (periplasm)
   Genes: ushA [b0480] or aphA [b4055]

97. 5'-nucleotidase (dIMP) (periplasm), EC 3.1.3.5
   dIMP + H2O -> Deoxyinosine + Phosphate  (periplasm)
   Genes: ushA [b0480] or aphA [b4055]

98. 5'-nucleotidase (dUMP), EC 3.1.3.5
   dUMP + H2O -> Deoxyuridine + Phosphate  (periplasm)
   Genes: ushA [b0480] or aphA [b4055]

99. 5'-nucleotidase (UMP), EC 3.1.3.5
   H2O + UMP -> Phosphate + Uridine  (periplasm)
   Genes: ushA [b0480] or aphA [b4055]

100. 5'-nucleotidase (dCMP), EC 3.1.3.5
   dCMP + H2O -> Deoxycytidine + Phosphate  (periplasm)
   Genes: ushA [b0480] or aphA [b4055]

101. 5'-nucleotidase (CMP), EC 3.1.3.5
   CMP + H2O -> Cytidine + Phosphate  (cytoplasm)
   Genes: umpG [b2744]

102. cytidine deaminase, EC 3.5.4.5
   Cytidine + H+ + H2O -> Ammonium + Uridine  (cytoplasm)
   Genes: cdd [b2143]

103. cytidine kinase (GTP), EC 2.7.1.213, 2.7.1.48
   Cytidine + GTP -> CMP + GDP + H+  (cytoplasm)
   Genes: udk [b2066]

104. 5'-nucleotidase (CMP), EC 3.1.3.5
   CMP + H2O -> Cytidine + Phosphate  (periplasm)
   Genes: ushA [b0480] or aphA [b4055]

105. 5'-nucleotidase (dTMP), EC 3.1.3.5
   dTMP + H2O -> Phosphate + Thymidine  (periplasm)
   Genes: ushA [b0480] or aphA [b4055]

106. 5'-nucleotidase (dAMP), EC 3.1.3.5
   dAMP + H2O -> Deoxyadenosine + Phosphate  (periplasm)
   Genes: ushA [b0480] or aphA [b4055]

107. 5'-nucleotidase (AMP), EC 3.1.3.5
   AMP + H2O -> Adenosine + Phosphate  (cytoplasm)
   Genes: umpG [b2744]

108. Adenosine deaminase, EC 3.5.4.4
   Adenosine + H+ + H2O -> Inosine + Ammonium  (cytoplasm)
   Genes: add [b1623]

109. adenosine kinase, EC 2.7.1.20
   Adenosine + ATP -> ADP + AMP + H+  (cytoplasm)
   Genes: adk [b0474]

110. 5'-nucleotidase (AMP), EC 3.1.3.5
   AMP + H2O -> Adenosine + Phosphate  (periplasm)
   Genes: ushA [b0480] or aphA [b4055]

111. 5'-nucleotidase (dGMP), EC 3.1.3.5
   dGMP + H2O -> Deoxyguanosine + Phosphate  (periplasm)
   Genes: ushA [b0480] or aphA [b4055]

112. 5'-nucleotidase (GMP), EC 3.1.3.5
   GMP + H2O -> Guanosine + Phosphate  (periplasm)
   Genes: ushA [b0480] or aphA [b4055]

113. nucleoside-triphosphatase (ATP), EC 3.6.1.15
   ATP + H2O -> ADP + H+ + Phosphate  (cytoplasm)
   Genes: hscC [b0650] or rsgA [b4161]

114. nucleoside-triphosphatase (GTP), EC 3.6.1.15
   GTP + H2O -> GDP + H+ + Phosphate  (cytoplasm)
   Genes: rsgA [b4161]

115. nucleoside-triphosphatase (GTP) (periplasm), EC 3.6.1.15
   GTP + H2O -> GDP + H+ + Phosphate  (periplasm)
   Genes: appA [b0980]

116. Nucleoside triphosphate pyrophosphorylase (gtp), EC 3.6.1.-, 3.6.1.8, 3.6.1.9
   GTP + H2O -> GMP + H+ + Diphosphate  (cytoplasm)
   Genes: mutT [b0099] or mazG [b2781]

117. Nucleoside triphosphate pyrophosphorylase (atp), EC 3.6.1.8, 3.6.1.9
   ATP + H2O -> AMP + H+ + Diphosphate  (cytoplasm)
   Genes: mazG [b2781]

118. Nucleoside triphosphate tripolyhydrolase, EC 3.1.5.1
   GTP + H2O -> Guanosine + Inorganic triphosphate  (cytoplasm)
   Genes: dgt [b0160]

119. ribonucleoside-diphosphate reductase (ADP), EC 1.17.4.1
   ADP + Reduced thioredoxin -> dADP + H2O + Oxidized thioredoxin  (cytoplasm)
   Genes: ((nrdA [b2234] and nrdB [b2235]) and trxC [b2582]) or ((nrdA [b2234] and nrdB [b2235]) and trxA [b3781])

120. deoxyadenylate kinase, EC 2.7.4.11
   ATP + dAMP <-> ADP + dADP  (cytoplasm)
   Genes: adk [b0474]

121. nucleoside-diphosphate kinase (ATP:dADP), EC 2.7.4.6
   ATP + dADP <-> ADP + dATP  (cytoplasm)
   Genes: adk [b0474] or ndk [b2518]

122. dATP amine hydrolysis (spontaneous)
   dATP + H+ + H2O -> dITP + Ammonium  (cytoplasm)
   Genes: none (spontaneous)

123. nucleoside-triphosphatase (dITP), EC 3.6.1.15
   dITP + H2O -> dIDP + H+ + Phosphate  (cytoplasm)
   Genes: yjjX [b4394]

124. Nucleoside triphosphate pyrophosphorylase (ditp), EC 3.6.1.19
   dITP + H2O -> dIMP + H+ + Diphosphate  (cytoplasm)
   Genes: rdgB [b2954]

125. 5'-nucleotidase (dIMP), EC 3.1.3.5
   dIMP + H2O -> Deoxyinosine + Phosphate  (cytoplasm)
   Genes: yfbR [b2291] or umpG [b2744]

126. Nucleoside triphosphate pyrophosphorylase (datp), EC 3.6.1.19, 3.6.1.9
   dATP + H2O -> dAMP + H+ + Diphosphate  (cytoplasm)
   Genes: mazG [b2781] or nudB [b1865]

127. 5'-nucleotidase (dAMP), EC 3.1.3.5
   dAMP + H2O -> Deoxyadenosine + Phosphate  (cytoplasm)
   Genes: yfbR [b2291] or umpG [b2744]

128. Deoxyadenosine deaminase, EC 3.5.4.4
   Deoxyadenosine + H+ + H2O -> Deoxyinosine + Ammonium  (cytoplasm)
   Genes: add [b1623]

129. ribonucleoside-diphosphate reductase (ADP) (glutaredoxin)
   ADP + glutaredoxin (reduced) -> dADP + glutaredoxin (oxidized) + H2O  (cytoplasm)
   Genes: (grxB [b1064] and (nrdE [b2675] and nrdF [b2676])) or (grxC [b3610] and (nrdE [b2675] and nrdF [b2676])) or (grxD [b1654] and (nrdE [b2675] and nrdF [b2676])) or (grxA [b0849] and (nrdE [b2675] and nrdF [b2676]))

130. ribonucleoside-diphosphate reductase (GDP), EC 1.17.4.1
   GDP + Reduced thioredoxin -> dGDP + H2O + Oxidized thioredoxin  (cytoplasm)
   Genes: ((nrdA [b2234] and nrdB [b2235]) and trxA [b3781]) or ((nrdA [b2234] and nrdB [b2235]) and trxC [b2582])

131. deoxyguanylate kinase (dGMP:ATP), EC 2.7.4.8
   ATP + dGMP <-> ADP + dGDP  (cytoplasm)
   Genes: gmk [b3648]

132. nucleoside-diphosphate kinase (ATP:dGDP), EC 2.7.4.6
   ATP + dGDP <-> ADP + dGTP  (cytoplasm)
   Genes: adk [b0474] or ndk [b2518]

133. Nucleoside triphosphate pyrophosphorylase (dgtp), EC 3.6.1.-, 3.6.1.19, 3.6.1.9
   dGTP + H2O -> dGMP + H+ + Diphosphate  (cytoplasm)
   Genes: mutT [b0099] or mazG [b2781]

134. 5'-nucleotidase (dGMP), EC 3.1.3.5
   dGMP + H2O -> Deoxyguanosine + Phosphate  (cytoplasm)
   Genes: yfbR [b2291] or umpG [b2744]

135. Nucleoside triphosphate tripolyhydrolase, EC 3.1.5.1
   dGTP + H2O -> Deoxyguanosine + Inorganic triphosphate  (cytoplasm)
   Genes: dgt [b0160]

136. ribonucleoside-diphosphate reductase (GDP) (glutaredoxin)
   GDP + glutaredoxin (reduced) -> dGDP + glutaredoxin (oxidized) + H2O  (cytoplasm)
   Genes: (grxA [b0849] and (nrdE [b2675] and nrdF [b2676])) or (grxC [b3610] and (nrdE [b2675] and nrdF [b2676])) or (grxB [b1064] and (nrdE [b2675] and nrdF [b2676])) or (grxD [b1654] and (nrdE [b2675] and nrdF [b2676]))

137. ribonucleoside-diphosphate reductase (UDP), EC 1.17.4.1
   Reduced thioredoxin + UDP -> dUDP + H2O + Oxidized thioredoxin  (cytoplasm)
   Genes: ((nrdA [b2234] and nrdB [b2235]) and trxA [b3781]) or ((nrdA [b2234] and nrdB [b2235]) and trxC [b2582])

138. ribonucleoside-diphosphate reductase (UDP) (glutaredoxin)
   glutaredoxin (reduced) + UDP -> dUDP + glutaredoxin (oxidized) + H2O  (cytoplasm)
   Genes: (grxA [b0849] and (nrdE [b2675] and nrdF [b2676])) or (grxB [b1064] and (nrdE [b2675] and nrdF [b2676])) or (grxC [b3610] and (nrdE [b2675] and nrdF [b2676])) or (grxD [b1654] and (nrdE [b2675] and nrdF [b2676]))

139. ribonucleoside-triphosphate reductase (ATP) (flavodoxin)
   ATP + 2 Flavodoxin reduced + 2 H+ -> dATP + 2 flavodoxin semi oxidized + H2O  (cytoplasm)
   Genes: (fldA [b0684] and fpr [b3924] and nrdD [b4238] and nrdG [b4237]) or (fldB [b2895] and fpr [b3924] and nrdD [b4238] and nrdG [b4237]) or (fldA [b0684] and nrdD [b4238]) or (fldB [b2895] and nrdD [b4238])

140. ribonucleoside-triphosphate reductase (GTP) (flavodoxin)
   2 Flavodoxin reduced + GTP + 2 H+ -> dGTP + 2 flavodoxin semi oxidized + H2O  (cytoplasm)
   Genes: (fldA [b0684] and fpr [b3924] and nrdD [b4238] and nrdG [b4237]) or (fldB [b2895] and fpr [b3924] and nrdD [b4238] and nrdG [b4237]) or (fldA [b0684] and nrdD [b4238]) or (fldB [b2895] and nrdD [b4238])

Genes: cpdB, rutD, add, adeD, adk, cyaA, nudE, nudF, apt, amn, apaH, lysU, codA, cdd, udk, cmk, dcd, gmk, tmk, preA, preT, tdk, deoA, deoD, dut, nudI, gsk, guaD, gpt, hpt, xdhA, xdhB, xdhC, rihC, rutE, ydfG, ndk, nadD, yfbR, umpG, yjjG, ushA, aphA, hscC, rsgA, yjjX, appA, mutT, mazG, rdgB, nudG, nudB, dgt, dosP, rutC, xapA, udp, rutA, rutF, nrdA, nrdB, trxC, trxA, grxB, nrdE, nrdF, grxC, grxD, grxA, fldA, fpr, nrdD, nrdG, fldB, thyA, pyrH, upp, rutB